Pathway: Glutathione metabolism - Tetragenococcus halophilus YJ1
KEGG pathway tey00480
Organism: Tetragenococcus halophilus YJ1 (Prokaryotes > Bacteria > Bacilli > Tetragenococcus)
The steps and any description are KEGG's general ones. This genome's genes are matched to them by orthology.
Class: Metabolism > Metabolism of other amino acids

Glutathione biosynthesis, glutamate => glutathione (module M00118, partly present):
(1) L-Glutamate => gamma-L-Glutamyl-L-cysteine. ATP + L-Glutamate + L-Cysteine <=> ADP + Orthophosphate + gamma-L-Glutamyl-L-cysteine (R00894, EC 6.3.2.2). Catalysed by glutamate---cysteine ligase: gshAB (GLW17_08405).
(2) gamma-L-Glutamyl-L-cysteine => Glutathione. ATP + gamma-L-Glutamyl-L-cysteine + Glycine <=> ADP + Orthophosphate + Glutathione (R00497, EC 6.3.2.3). Catalysed by glutamate---cysteine ligase / glutathione synthase: gshAB.

Further reactions:
* NADPH + Glutathione disulfide => NADP+ + Glutathione. 2 Glutathione + NADP+ <=> Glutathione disulfide + NADPH + H+ (R00115, EC 1.8.1.7). Catalysed by glutathione reductase (NADPH): GLW17_03160, gor (GLW17_06465).
* Glutathione => Glutathione disulfide. Hydrogen peroxide + 2 Glutathione <=> Glutathione disulfide + 2 H2O (R00274, EC 1.11.1.9). Catalysed by glutathione peroxidase: GLW17_05675.
* Glutathione => Cys-Gly + L-Glutamate. Glutathione + H2O <=> Cys-Gly + L-Glutamate (R00494, EC 3.4.19.13). Catalysed by gamma-glutamyltranspeptidase / glutathione hydrolase: ggt (GLW17_04445).
* Glutathione + L-Amino acid => (5-L-Glutamyl)-L-amino acid + Cys-Gly. Glutathione + L-Amino acid <=> Cys-Gly + (5-L-Glutamyl)-L-amino acid (R01262, EC 2.3.2.2). Catalysed by gamma-glutamyltranspeptidase / glutathione hydrolase: ggt.
* R-S-Glutathione => R-S-Cysteinylglycine + L-Glutamate. R-S-Glutathione + H2O <=> R-S-Cysteinylglycine + L-Glutamate (R03916, EC 2.3.2.2). Catalysed by gamma-glutamyltranspeptidase / glutathione hydrolase: ggt.
* NADP+ => NADPH. 6-Phospho-D-gluconate + NADP+ <=> D-Ribulose 5-phosphate + CO2 + NADPH + H+ (R01528, EC 1.1.1.44). Catalysed by 6-phosphogluconate dehydrogenase: gnd (GLW17_04085), gndA (GLW17_10445).
* NADP+ => NADPH. beta-D-Glucose 6-phosphate + NADP+ <=> D-Glucono-1,5-lactone 6-phosphate + NADPH + H+ (R02736, EC 1.1.1.363, 1.1.1.49). Catalysed by glucose-6-phosphate 1-dehydrogenase: GLW17_10080.
